One subsystem of Generated by homology with MetaCyc database (JunGeng/Microbiota-D3), a genome-scale metabolic model of Bacteroides caccae: 6 reactions and 7 genes.

- 4-phospho-D-erythronate + NAD+ → (3R)-3-hydroxy-2-oxo-4 phosphooxybutanoate + NADH + H+ in the system. erythronate-4-phosphate dehydrogenase (EC 1.1.1.290), encoded by WP_005676988.1.
- (3R)-3-hydroxy-2-oxo-4 phosphooxybutanoate + L-glutamate ⇌ 2-oxoglutarate + 4-phosphooxy-L-threonine in the system. phosphoserine aminotransferase;phosphohydroxythreonine aminotransferase (EC 2.6.1.52), encoded by WP_005676331.1.
- 4-phosphooxy-L-threonine + NAD+ → 3-amino-1-hydroxyacetone 1-phosphate + CO2 + NADH in the system. 4-hydroxythreonine-4-phosphate dehydrogenase (EC 1.1.1.262), encoded by WP_005679352.1.
- 3-amino-1-hydroxyacetone 1-phosphate + 1-deoxy-D-xylulose 5-phosphate → H+ + pyridoxine 5'-phosphate + phosphate + 2 H2O in the system. pyridoxine 5'-phosphate synthase (EC 2.6.99.2), encoded by WP_005679192.1.
- oxygen + pyridoxine 5'-phosphate → hydrogen peroxide + pyridoxal 5'-phosphate in the system. pyridoxine 5'-phosphate oxidase II;pyridoxine-5'-phosphate oxidase (EC 1.4.3.5), encoded by WP_032855334.1.
- D-glyceraldehyde 3-phosphate + H+ + pyruvate → CO2 + 1-deoxy-D-xylulose 5-phosphate in the system. 1-deoxy-D-xylulose-5-phosphate synthase;1-deoxy-D-xylulose 5-phosphate synthase;1-deoxyxylulose-5-phosphate synthase (EC 2.2.1.7), encoded by WP_005677211.1 or WP_005678071.1.

Subsystem: pyridoxal 5'-phosphate biosynthesis I